Maribacter_algarum (AuReMe/HoloInteract), a genome-scale metabolic model of Maribacter algarum (ex Zhang et al. 2020): subsystems with one or two reactions (part 3 of 4)

crotonyl-CoA/ethylmalonyl-CoA/hydroxybutyryl-CoA cycle (engineered)
- (R)-methylmalonyl-CoA <-> succinyl-CoA in the cytosol. methylmalonyl-CoA mutase, encoded by (FEE95_RS03980) or (FEE95_RS03985).
- (2S)-ethylmalonyl-CoA -> (2R)-ethylmalonyl-CoA in the cytosol. methylmalonyl-CoA epimerase, encoded by FEE95_RS06275.

streptomycin biosynthesis
- myo-inositol + NAD+ <-> scyllo-inosose + NADH + H+ in the cytosol. inositol 2-dehydrogenase, encoded by FEE95_RS03785.
- α-D-glucopyranose 1-phosphate <-> D-glucopyranose 6-phosphate in the cytosol. phospho-sugar mutase, encoded by FEE95_RS17540.

myo-, chiro- and scyllo-inositol degradation
- myo-inositol + NAD+ <-> scyllo-inosose + NADH + H+ in the cytosol. inositol 2-dehydrogenase, encoded by FEE95_RS03785.

myo-inositol degradation II
- myo-inositol + NAD+ <-> scyllo-inosose + NADH + H+ in the cytosol. inositol 2-dehydrogenase, encoded by FEE95_RS03785.

myo-inositol degradation I
- myo-inositol + NAD+ <-> scyllo-inosose + NADH + H+ in the cytosol. inositol 2-dehydrogenase, encoded by FEE95_RS03785.

PWY-8142
- dioxygen + myo-inositol -> aldehydo-D-glucuronate + H2O + H+ in the cytosol. Myo-inositol oxygenase, encoded by FEE95_RS15290.

UDP-alpha-D-glucuronate biosynthesis (from myo-inositol)
- dioxygen + myo-inositol -> aldehydo-D-glucuronate + H2O + H+ in the cytosol. Myo-inositol oxygenase, encoded by FEE95_RS15290.
- D-glucopyranuronate <-> aldehydo-D-glucuronate in the cytosol. RXN-14693, no gene assigned.

superpathway of (Kdo)2-lipid A biosynthesis
- a myristoyl-[acp] + α-Kdo-(2->4)-α-Kdo-(2->6)-(lauroyl)-lipid IVA (E. coli) -> α-D-Kdo-(2→4)-α-D-Kdo-(2→6)-lipid A (E. coli) + a soluble [acyl-carrier protein] in the cytosol. lipid A biosynthesis acyltransferase, encoded by FEE95_RS03525.

(Kdo)2-lipid A biosynthesis I
- a myristoyl-[acp] + α-Kdo-(2->4)-α-Kdo-(2->6)-(lauroyl)-lipid IVA (E. coli) -> α-D-Kdo-(2→4)-α-D-Kdo-(2→6)-lipid A (E. coli) + a soluble [acyl-carrier protein] in the cytosol. lipid A biosynthesis acyltransferase, encoded by FEE95_RS03525.

N-acetylglucosamine degradation II
- N-Acetyl-D-glucosamine + ATP -> N-acetyl-D-glucosamine 6-phosphate + H+ + ADP in the cytosol. N-acetylglucosamine kinase, encoded by FEE95_RS18135.

peptidoglycan biosynthesis I (meso-diaminopimelate containing)
- UDP-N-acetyl-α-D-muramoyl-L-alanyl-γ-D-glutamyl-meso-2,6-diaminopimeloyl-D-alanyl-D-alanine + di-trans,octa-cis-undecaprenyl phosphate -> Und-PP-Mur2Ac-L-Ala-γ-D-Glu-DAP-D-Ala-D-Ala + UMP in the cytosol. UDP-N-acetylmuramoyl-L-alanyl-D-glutamyl-meso-2,6-diaminopimelyl-D-alanyl-D-alanine:undecaprenyl-phosphate transferase, encoded by FEE95_RS16400.
- Und-PP-Mur2Ac-L-Ala-γ-D-Glu-DAP-D-Ala-D-Ala + UDP-N-acetyl-α-D-glucosamine <-> H+ + β-D-GlcNAc-(1→4)-Mur2Ac(oyl-L-Ala-γ-D-Glu-DAP-D-Ala-D-Ala)-PP-Und + UDP in the cytosol. UDP-N-acetyl-D-glucosamine:N-acetylmuramoyl-L-alanyl-D-glutamyl-meso-2,6-diaminopimelyl-D-alanyl-D-alanine-diphosphoundecaprenol 4-β-N-acetylglucosaminlytransferase, encoded by FEE95_RS16385.

NAD phosphorylation and dephosphorylation
- NAD+ + ATP -> ADP + H+ + NADP+ in the cytosol. NAD kinase, encoded by FEE95_RS01735.

NAD phosphorylation and transhydrogenation
- NAD+ + ATP -> ADP + H+ + NADP+ in the cytosol. NAD kinase, encoded by FEE95_RS01735.

NAD(P)/NADPH interconversion
- NAD+ + ATP -> ADP + H+ + NADP+ in the cytosol. NAD kinase, encoded by FEE95_RS01735.

PWY-8148
- NAD+ + ATP -> ADP + H+ + NADP+ in the cytosol. NAD kinase, encoded by FEE95_RS01735.

NAD salvage pathway II (PNC IV cycle)
- β-nicotinate D-ribonucleotide + ATP + H+ -> nicotinate adenine dinucleotide + diphosphate in the cytosol. nicotinate-nucleotide adenylyltransferase, encoded by FEE95_RS04640.
- ammonium + ATP + nicotinate adenine dinucleotide -> H+ + AMP + diphosphate + NAD+ in the cytosol. NAD(+) synthase, encoded by FEE95_RS16475.

NAD salvage pathway V (PNC V cycle)
- nicotinate + 5-phospho-α-D-ribose 1-diphosphate + ATP + H2O -> β-nicotinate D-ribonucleotide + diphosphate + ADP + phosphate in the cytosol. nicotinate phosphoribosyltransferase, encoded by FEE95_RS13910.
- β-nicotinate D-ribonucleotide + ATP + H+ -> nicotinate adenine dinucleotide + diphosphate in the cytosol. nicotinate-nucleotide adenylyltransferase, encoded by FEE95_RS04640.

ammonia oxidation II (anaerobic)
- nitrite + a reduced c-type cytochrome + 2 H+ -> nitric oxide + H2O + an oxidized c-type cytochrome in the cytosol. nitrite reductase small subunit NirD, encoded by (FEE95_RS09300) or (FEE95_RS09295).

nitrate reduction VII (denitrification)
- nitrite + a reduced c-type cytochrome + 2 H+ -> nitric oxide + H2O + an oxidized c-type cytochrome in the cytosol. nitrite reductase small subunit NirD, encoded by (FEE95_RS09300) or (FEE95_RS09295).

nitrifier denitrification
- nitrite + a reduced c-type cytochrome + 2 H+ -> nitric oxide + H2O + an oxidized c-type cytochrome in the cytosol. nitrite reductase small subunit NirD, encoded by (FEE95_RS09300) or (FEE95_RS09295).

nitrite-dependent anaerobic methane oxidation
- nitrite + a reduced c-type cytochrome + 2 H+ -> nitric oxide + H2O + an oxidized c-type cytochrome in the cytosol. nitrite reductase small subunit NirD, encoded by (FEE95_RS09300) or (FEE95_RS09295).

S-methyl-5-thio-alpha-D-ribose 1-phosphate degradation II
- O-acetyl-L-homoserine + methanethiol -> L-methionine + acetate + H+ in the cytosol. O-acetylhomoserine aminocarboxypropyltransferase/cysteine synthase, encoded by FEE95_RS16755.

S-methyl-5-thio-alpha-D-ribose 1-phosphate degradation III
- O-acetyl-L-homoserine + methanethiol -> L-methionine + acetate + H+ in the cytosol. O-acetylhomoserine aminocarboxypropyltransferase/cysteine synthase, encoded by FEE95_RS16755.

homocysteine and cysteine interconversion
- O-succinyl-L-homoserine + L-cysteine <-> L-cystathionine + succinate + H+ in the cytosol. cystathionine gamma-synthase, encoded by FEE95_RS07305.

L-ornithine biosynthesis II
- L-ornithine + 2-oxoglutarate <-> L-glutamate + L-glutamate-5-semialdehyde in the cytosol. Ornithine--oxo-glutarate aminotransferase, encoded by FEE95_RS18750.

L-arginine degradation I (arginase pathway)
- L-ornithine + 2-oxoglutarate <-> L-glutamate + L-glutamate-5-semialdehyde in the cytosol. Ornithine--oxo-glutarate aminotransferase, encoded by FEE95_RS18750.
- L-glutamate-5-semialdehyde + H2O + NAD+ -> L-glutamate + NADH + 2 H+ in the cytosol. L-glutamate gamma-semialdehyde dehydrogenase, encoded by FEE95_RS16155.

L-Ndelta-acetylornithine biosynthesis
- L-ornithine + 2-oxoglutarate <-> L-glutamate + L-glutamate-5-semialdehyde in the cytosol. Ornithine--oxo-glutarate aminotransferase, encoded by FEE95_RS18750.
- H+ + H2O + (S)-1-pyrroline-5-carboxylate <-> L-glutamate-5-semialdehyde in the cytosol. L-glutamate 5-semialdehyde dehydratase (spontaneous), no gene assigned.

L-citrulline biosynthesis
- L-ornithine + 2-oxoglutarate <-> L-glutamate + L-glutamate-5-semialdehyde in the cytosol. Ornithine--oxo-glutarate aminotransferase, encoded by FEE95_RS18750.
- H+ + H2O + (S)-1-pyrroline-5-carboxylate <-> L-glutamate-5-semialdehyde in the cytosol. L-glutamate 5-semialdehyde dehydratase (spontaneous), no gene assigned.

4-aminobenzoate biosynthesis
- chorismate + L-glutamine -> 4-amino-4-deoxychorismate + L-glutamate in the cytosol. aminodeoxychorismate/anthranilate synthase component II, encoded by FEE95_RS15615.

chloramphenicol biosynthesis
- chorismate + L-glutamine -> 4-amino-4-deoxychorismate + L-glutamate in the cytosol. aminodeoxychorismate/anthranilate synthase component II, encoded by FEE95_RS15615.

phosphopantothenate biosynthesis II
- (R)-pantothenate + ATP -> H+ + (R)-4'-phosphopantothenate + ADP in the cytosol. type III pantothenate kinase, encoded by FEE95_RS08630.

superpathway of coenzyme A biosynthesis III (mammals)
- (R)-pantothenate + ATP -> H+ + (R)-4'-phosphopantothenate + ADP in the cytosol. type III pantothenate kinase, encoded by FEE95_RS08630.

CO2 fixation into oxaloacetate (anaplerotic)
- phosphoenolpyruvate + hydrogencarbonate -> phosphate + oxaloacetate in the cytosol. phosphoenolpyruvate carboxylase, encoded by FEE95_RS15675.
- hydrogencarbonate + H+ <-> CO2 + H2O in the cytosol. carbonate dehydratase, encoded by FEE95_RS06975.

C4 photosynthetic carbon assimilation cycle, NADP-ME type
- phosphoenolpyruvate + hydrogencarbonate -> phosphate + oxaloacetate in the cytosol. phosphoenolpyruvate carboxylase, encoded by FEE95_RS15675.
- hydrogencarbonate + H+ <-> CO2 + H2O in the cytosol. carbonate dehydratase, encoded by FEE95_RS06975.

Methanobacterium thermoautotrophicum biosynthetic metabolism
- phosphoenolpyruvate + hydrogencarbonate -> phosphate + oxaloacetate in the cytosol. phosphoenolpyruvate carboxylase, encoded by FEE95_RS15675.

D-sorbitol biosynthesis I
- α-D-glucose 6-phosphate <-> β-D-fructofuranose 6-phosphate in the cytosol. glucose-6-phosphate isomerase, encoded by FEE95_RS07385.

sucrose degradation IV (sucrose phosphorylase)
- α-D-glucose 6-phosphate <-> β-D-fructofuranose 6-phosphate in the cytosol. glucose-6-phosphate isomerase, encoded by FEE95_RS07385.
- α-D-glucopyranose 1-phosphate <-> D-glucopyranose 6-phosphate in the cytosol. phospho-sugar mutase, encoded by FEE95_RS17540.

sucrose biosynthesis III
- α-D-glucose 6-phosphate <-> β-D-fructofuranose 6-phosphate in the cytosol. glucose-6-phosphate isomerase, encoded by FEE95_RS07385.

sucrose degradation III (sucrose invertase)
- α-D-glucose 6-phosphate <-> β-D-fructofuranose 6-phosphate in the cytosol. glucose-6-phosphate isomerase, encoded by FEE95_RS07385.

chitin biosynthesis
- α-D-glucose 6-phosphate <-> β-D-fructofuranose 6-phosphate in the cytosol. glucose-6-phosphate isomerase, encoded by FEE95_RS07385.
- α-D-glucopyranose 1-phosphate <-> D-glucopyranose 6-phosphate in the cytosol. phospho-sugar mutase, encoded by FEE95_RS17540.

sucrose degradation II (sucrose synthase)
- α-D-glucose 6-phosphate <-> β-D-fructofuranose 6-phosphate in the cytosol. glucose-6-phosphate isomerase, encoded by FEE95_RS07385.
- α-D-glucopyranose 1-phosphate <-> D-glucopyranose 6-phosphate in the cytosol. phospho-sugar mutase, encoded by FEE95_RS17540.

sucrose biosynthesis II
- α-D-glucose 6-phosphate <-> β-D-fructofuranose 6-phosphate in the cytosol. glucose-6-phosphate isomerase, encoded by FEE95_RS07385.
- α-D-glucopyranose 1-phosphate <-> D-glucopyranose 6-phosphate in the cytosol. phospho-sugar mutase, encoded by FEE95_RS17540.

L-serine biosynthesis I
- 3-phospho-D-glycerate + NAD+ <-> H+ + 3-phosphooxypyruvate + NADH in the cytosol. phosphoglycerate dehydrogenase, encoded by FEE95_RS17290.
- O-phospho-L-serine + 2-oxoglutarate <-> L-glutamate + 3-phosphooxypyruvate in the cytosol. 3-phosphoserine/phosphohydroxythreonine transaminase, encoded by FEE95_RS13390.

L-cysteine biosynthesis IX (Trichomonas vaginalis)
- 3-phospho-D-glycerate + NAD+ <-> H+ + 3-phosphooxypyruvate + NADH in the cytosol. phosphoglycerate dehydrogenase, encoded by FEE95_RS17290.
- O-phospho-L-serine + 2-oxoglutarate <-> L-glutamate + 3-phosphooxypyruvate in the cytosol. 3-phosphoserine/phosphohydroxythreonine transaminase, encoded by FEE95_RS13390.

sulfoacetaldehyde degradation I
- phosphate + acetyl-CoA <-> acetyl phosphate + CoA in the cytosol. phosphate acetyltransferase, encoded by FEE95_RS11245.

sulfolactate degradation II
- phosphate + acetyl-CoA <-> acetyl phosphate + CoA in the cytosol. phosphate acetyltransferase, encoded by FEE95_RS11245.

phosphatidylethanolamine biosynthesis I
- a phosphatidylserine + H+ -> a phosphatidylethanolamine + CO2 in the cytosol. phosphatidylserine decarboxylase family protein, encoded by FEE95_RS15790.

trehalose degradation V
- α-D-glucopyranose 1-phosphate <-> D-glucopyranose 6-phosphate in the cytosol. phospho-sugar mutase, encoded by FEE95_RS17540.

CDP-6-deoxy-D-gulose biosynthesis
- α-D-glucopyranose 1-phosphate <-> D-glucopyranose 6-phosphate in the cytosol. phospho-sugar mutase, encoded by FEE95_RS17540.

glucosylglycerol biosynthesis
- α-D-glucopyranose 1-phosphate <-> D-glucopyranose 6-phosphate in the cytosol. phospho-sugar mutase, encoded by FEE95_RS17540.

UDP-alpha-D-glucose biosynthesis I
- α-D-glucopyranose 1-phosphate <-> D-glucopyranose 6-phosphate in the cytosol. phospho-sugar mutase, encoded by FEE95_RS17540.

glycogen biosynthesis III (from alpha-maltose 1-phosphate)
- α-D-glucopyranose 1-phosphate <-> D-glucopyranose 6-phosphate in the cytosol. phospho-sugar mutase, encoded by FEE95_RS17540.
- a (1→4)-α-D-glucan -> a GlgE-glycogen in the cytosol. 1,4-alpha-glucan branching protein GlgB, encoded by FEE95_RS14765.

starch degradation III
- α-D-glucopyranose 1-phosphate <-> D-glucopyranose 6-phosphate in the cytosol. phospho-sugar mutase, encoded by FEE95_RS17540.

GDP-glucose biosynthesis
- α-D-glucopyranose 1-phosphate <-> D-glucopyranose 6-phosphate in the cytosol. phospho-sugar mutase, encoded by FEE95_RS17540.

starch degradation V
- α-D-glucopyranose 1-phosphate <-> D-glucopyranose 6-phosphate in the cytosol. phospho-sugar mutase, encoded by FEE95_RS17540.

pyridoxal 5'-phosphate salvage II (plants)
- dioxygen + H2O + pyridoxamine 5'-phosphate -> pyridoxal 5'-phosphate + ammonium + hydrogen peroxide in the cytosol. pyridoxamine 5'-phosphate oxidase, encoded by FEE95_RS14660.
- dioxygen + pyridoxine 5'-phosphate -> hydrogen peroxide + pyridoxal 5'-phosphate in the cytosol. pyridoxamine 5'-phosphate oxidase, encoded by FEE95_RS14660.

pyridoxal 5'-phosphate salvage I
- dioxygen + H2O + pyridoxamine 5'-phosphate -> pyridoxal 5'-phosphate + ammonium + hydrogen peroxide in the cytosol. pyridoxamine 5'-phosphate oxidase, encoded by FEE95_RS14660.
- dioxygen + pyridoxine 5'-phosphate -> hydrogen peroxide + pyridoxal 5'-phosphate in the cytosol. pyridoxamine 5'-phosphate oxidase, encoded by FEE95_RS14660.

4-amino-2-methyl-5-diphosphomethylpyrimidine biosynthesis II
- dioxygen + pyridoxine 5'-phosphate -> hydrogen peroxide + pyridoxal 5'-phosphate in the cytosol. pyridoxamine 5'-phosphate oxidase, encoded by FEE95_RS14660.

polyphosphate metabolism
- ATP + long chain polyphosphate <-> ADP + long chain polyphosphate in the cytosol. polyphosphate kinase 1, encoded by FEE95_RS14650.

L-phenylalanine biosynthesis III (cytosolic, plants)
- H+ + prephenate <-> 3-phenyl-2-oxopropanoate + H2O + CO2 in the cytosol. prephenate dehydratase, encoded by FEE95_RS16580.

3-dimethylallyl-4-hydroxybenzoate biosynthesis
- prephenate + NAD+ -> 3-(4-hydroxyphenyl)pyruvate + CO2 + NADH in the cytosol. prephenate dehydrogenase, encoded by FEE95_RS16570.

(S)-propane-1,2-diol degradation
- propanoate + ATP <-> propanoyl phosphate + ADP in the cytosol. acetate kinase, encoded by FEE95_RS11250.

L-threonine degradation I
- propanoate + ATP <-> propanoyl phosphate + ADP in the cytosol. acetate kinase, encoded by FEE95_RS11250.

protein citrullination
- a [protein]-L-arginine + H2O -> a [protein]-L-citrulline + ammonium in the cytosol. protein-arginine deiminase, encoded by FEE95_RS16460.

PRPP biosynthesis
- D-ribose 5-phosphate + ATP <-> H+ + 5-phospho-α-D-ribose 1-diphosphate + AMP in the cytosol. ribose-phosphate pyrophosphokinase, encoded by FEE95_RS03190.

L-proline biosynthesis I
- (S)-1-pyrroline-5-carboxylate + NAD(P)H + 2 H+ -> L-proline + NAD(P)+ in the cytosol. pyrroline-5-carboxylate reductase, encoded by FEE95_RS08475.
- H+ + H2O + (S)-1-pyrroline-5-carboxylate <-> L-glutamate-5-semialdehyde in the cytosol. L-glutamate 5-semialdehyde dehydratase (spontaneous), no gene assigned.

queuosine biosynthesis II (queuine salvage)
- a guanine34 in tRNA + queuine -> a queuosine34 in tRNA + guanine in the cytosol. queuine tRNA-ribosyltransferase, encoded by FEE95_RS20585.

nicotine biosynthesis
- 5-phospho-α-D-ribose 1-diphosphate + quinolinate + 2 H+ -> β-nicotinate D-ribonucleotide + diphosphate + CO2 in the cytosol. nicotinate-nucleotide diphosphorylase (carboxylating), encoded by (FEE95_RS13910) or (FEE95_RS17280).

superpathway of nicotine biosynthesis
- 5-phospho-α-D-ribose 1-diphosphate + quinolinate + 2 H+ -> β-nicotinate D-ribonucleotide + diphosphate + CO2 in the cytosol. nicotinate-nucleotide diphosphorylase (carboxylating), encoded by (FEE95_RS13910) or (FEE95_RS17280).

L-homomethionine biosynthesis
- L-methionine + a 2-oxo carboxylate <-> 4-(methylsulfanyl)-2-oxobutanoate + a proteinogenic amino acid in the cytosol. methionine aminotransferase, encoded by FEE95_RS05445.

dimethylsulfoniopropanoate biosynthesis III (algae and phytoplankton)
- L-methionine + a 2-oxo carboxylate <-> 4-(methylsulfanyl)-2-oxobutanoate + a proteinogenic amino acid in the cytosol. methionine aminotransferase, encoded by FEE95_RS05445.

6-gingerol analog biosynthesis (engineered)
- octanoate + ATP + CoA -> octanoyl-CoA + AMP + diphosphate in the cytosol. octanoyl-CoA ligase, encoded by (FEE95_RS00210) or (FEE95_RS09620) or (FEE95_RS09015).

acrylonitrile degradation I
- acrylamide + H2O -> ammonium + acrylate in the cytosol. Acrylamidase, encoded by (FEE95_RS21785) or (FEE95_RS21145) or (FEE95_RS19050).

adenosylcobinamide-GDP biosynthesis from cobyrinate a,c-diamide
- a [reduced flavoprotein] + 2 cob(II)yrinate a,c-diamide-[corrinoid adenosyltranferase] -> an [oxidized flavoprotein] + 2 cob(I)yrinate a,c-diamide-[corrinoid adenosyltranferase] + 2 H+ in the cytosol. cob(II)yrinic acid-a,c-diamide:FMN oxidoreductase, no gene assigned.

hydrogen to fumarate electron transfer
- a menaquinol + fumarate <-> a menaquinone + succinate in the cytosol. fumarate reductase/succinate dehydrogenase flavoprotein subunit, encoded by (FEE95_RS05415) or (FEE95_RS05420).
- a menaquinone [cytosol] + 2 H+ [cytosol] + H2 [extracellular] <-> a menaquinol [cytosol] + 2 H+ [extracellular]. hydrogen:menaquinone oxidoreductase, encoded by FEE95_RS09390.

glycerol-3-phosphate to fumarate electron transfer
- a menaquinol + fumarate <-> a menaquinone + succinate in the cytosol. fumarate reductase/succinate dehydrogenase flavoprotein subunit, encoded by (FEE95_RS05415) or (FEE95_RS05420).

NADH to fumarate electron transfer
- a menaquinol + fumarate <-> a menaquinone + succinate in the cytosol. fumarate reductase/succinate dehydrogenase flavoprotein subunit, encoded by (FEE95_RS05415) or (FEE95_RS05420).

roseoflavin biosynthesis
- ATP + riboflavin -> FMN + ADP + H+ in the cytosol. bifunctional riboflavin kinase/FAD synthetase, encoded by FEE95_RS03215.

toxoflavin biosynthesis
- H+ + H2O + 2,5-diamino-6-(5-phospho-D-ribosylamino)pyrimidin-4(3H)-one -> 5-amino-6-(5-phospho-D-ribosylamino)uracil + ammonium in the cytosol. bifunctional diaminohydroxyphosphoribosylaminopyrimidine deaminase/5-amino-6-(5-phosphoribosylamino)uracil reductase RibD, encoded by FEE95_RS17105.
- 5-amino-6-(5-phospho-D-ribosylamino)uracil + NADPH + H+ -> 5-amino-6-(5-phospho-D-ribitylamino)uracil + NADP+ in the cytosol. bifunctional diaminohydroxyphosphoribosylaminopyrimidine deaminase/5-amino-6-(5-phosphoribosylamino)uracil reductase RibD, encoded by FEE95_RS17105.

canavanine biosynthesis
- O-ureido-L-homoserine + L-aspartate + ATP -> H+ + canavaninosuccinate + AMP + diphosphate in the cytosol. argininosuccinate synthase, encoded by FEE95_RS08485.
- canavaninosuccinate -> L-canavanine + fumarate in the cytosol. argininosuccinate lyase, encoded by FEE95_RS08450.

palmitoleate biosynthesis I (from (5Z)-dodec-5-enoate)
- a (7Z)-3-oxotetradec-7-enoyl-[acp] + NADPH + H+ -> a (3R,7Z)-3-hydroxytetradec-7-enoyl-[acp] + NADP+ in the cytosol. 3-oxoacyl-[acyl-carrier-protein] reductase, encoded by (FEE95_RS00235) or (FEE95_RS13190) or (FEE95_RS03510).

sorgoleone biosynthesis
- palmitoyl-CoA + 2 a ferrocytochrome b5 + dioxygen + 2 H+ -> palmitoleoyl-CoA + 2 a ferricytochrome b5 + 2 H2O in the cytosol. acyl-CoA desaturase, encoded by FEE95_RS16195.

palmitoleate biosynthesis IV (fungi and animals)
- palmitoyl-CoA + 2 a ferrocytochrome b5 + dioxygen + 2 H+ -> palmitoleoyl-CoA + 2 a ferricytochrome b5 + 2 H2O in the cytosol. acyl-CoA desaturase, encoded by FEE95_RS16195.

barbaloin biosynthesis
- 7 H+ + 8 malonyl-CoA -> octoketide + 8 CoA + 8 CO2 + H2O in the cytosol. type III polyketide synthase, encoded by FEE95_RS12290.

L-phenylalanine degradation IV (mammalian, via side chain)
- 3-phenyl-2-oxopropanoate + dioxygen -> (2-hydroxyphenyl)acetate + CO2 in the cytosol. 2-oxo-3-phenylpropanoate dioxygenase, encoded by FEE95_RS07365.

rebeccamycin biosynthesis
- L-tryptophan + FADH2 + chloride + dioxygen -> 7-chloro-L-tryptophan + FAD + 2 H2O in the cytosol. tryptophan 7-halogenase, encoded by FEE95_RS03495.

pyrrolnitrin biosynthesis
- L-tryptophan + FADH2 + chloride + dioxygen -> 7-chloro-L-tryptophan + FAD + 2 H2O in the cytosol. tryptophan 7-halogenase, encoded by FEE95_RS03495.

superpathway of sulfide oxidation (Acidithiobacillus ferrooxidans)
- 2 S-sulfanylglutathione + a reduced two electron carrier <-> bisorganyltrisulfane + hydrogen sulfide + an oxidized electron carrier in the cytosol. RXN-10851, no gene assigned.

ascorbate recycling (cytosolic)
- an oxidized electron carrier + 2 L-ascorbate + 2 H+ -> a reduced two electron carrier + 2 monodehydroascorbate radical in the cytosol. ascorbate oxidase, no gene assigned.
- 2 monodehydroascorbate radical -> L-ascorbate + dehydroascorbate + 2 H+ in the cytosol. rxn02280, no gene assigned.

peptidoglycan biosynthesis III (mycobacteria)
- UDP-N-acetyl-α-D-muramoyl-L-alanyl-γ-D-glutamyl-meso-2,6-diaminopimeloyl-D-alanyl-D-alanine + trans,octacis-decaprenyl phosphate -> Mur2Ac(oyl-L-Ala-γ-D-Glu-DAP-D-Ala-D-Ala)-PP-Dec + UMP in the cytosol. phospho-N-acetylmuramoyl-pentapeptide- transferase, encoded by FEE95_RS16400.
- Mur2Ac(oyl-L-Ala-γ-D-Glu-DAP-D-Ala-D-Ala)-PP-Dec + UDP-N-acetyl-α-D-glucosamine -> H+ + {β-D-GlcNAc-(1→4)-3-O-[L-Ala-γ-D-Glu-DAP-D-Ala-D-Ala]-Mur2Ac}-PP-Dec + UDP in the cytosol. undecaprenyldiphospho-muramoylpentapeptide beta-N-acetylglucosaminyltransferase, encoded by FEE95_RS16385.

peptidoglycan biosynthesis V (beta-lactam resistance)
- UDP-N-acetyl-α-D-muramoyl-L-alanyl-γ-D-glutamyl-L-lysyl-D-alanine + di-trans,octa-cis-undecaprenyl phosphate -> Und-PP-Mur2Ac-L-Ala-γ-D-Glu-L-Lys-D-Ala + UMP in the cytosol. phospho-N-acetylmuramoyl-pentapeptide- transferase, encoded by FEE95_RS16400.
- Und-PP-Mur2Ac-L-Ala-γ-D-Glu-L-Lys-D-Ala + UDP-N-acetyl-α-D-glucosamine -> H+ + Und-PP-β-D-GlcNAc-(1→4)-Mur2Ac-L-Ala-γ-D-Glu-L-Lys-D-Ala + UDP in the cytosol. undecaprenyldiphospho-muramoylpentapeptide beta-N-acetylglucosaminyltransferase, encoded by FEE95_RS16385.

8-oxo-(d)GTP detoxification I
- GTP + 2 hydroxyl radical -> 8-oxo-GTP + H2O in the cytosol. RXN-11409, no gene assigned.
- dGTP + 2 hydroxyl radical -> 8-oxo-dGTP + H2O in the cytosol. RXN-11410, no gene assigned.

8-oxo-(d)GTP detoxification II
- GTP + 2 hydroxyl radical -> 8-oxo-GTP + H2O in the cytosol. RXN-11409, no gene assigned.
- dGTP + 2 hydroxyl radical -> 8-oxo-dGTP + H2O in the cytosol. RXN-11410, no gene assigned.

traumatin and (Z)-3-hexen-1-yl acetate biosynthesis
- acetyl-CoA + (3Z)-hex-3-en-1-ol -> (3Z)-hex-3-en-1-yl acetate + CoA in the cytosol. CHAT domain-containing protein, encoded by (FEE95_RS21295) or (FEE95_RS00995) or (FEE95_RS04820).

two-component alkanesulfonate monooxygenase
- FMN + NADPH + 2 H+ -> FMNH2 + NADP+ in the cytosol. flavin reductase, encoded by (FEE95_RS07795) or (FEE95_RS07965).

L-alanine biosynthesis III
- L-cysteine + an unsulfurated -> L-alanine + a sulfurated in the cytosol. cysteine desulfurase, encoded by (FEE95_RS18720) or (FEE95_RS18500) or (FEE95_RS05245).

thiamine diphosphate biosynthesis III (Staphylococcus)
- 2-(2-carboxy-4-methylthiazol-5-yl)ethyl phosphate + 4-amino-2-methyl-5-(diphosphooxymethyl)pyrimidine + 2 H+ -> thiamine phosphate + CO2 + diphosphate in the cytosol. secondary thiamine-phosphate synthase enzyme YjbQ, encoded by FEE95_RS20620.

thiamine diphosphate biosynthesis II (Bacillus)
- 2-(2-carboxy-4-methylthiazol-5-yl)ethyl phosphate + 4-amino-2-methyl-5-(diphosphooxymethyl)pyrimidine + 2 H+ -> thiamine phosphate + CO2 + diphosphate in the cytosol. secondary thiamine-phosphate synthase enzyme YjbQ, encoded by FEE95_RS20620.
- thiamine phosphate + ATP -> thiamine diphosphate + ADP in the cytosol. thiamine-phosphate kinase, encoded by FEE95_RS05295.

thiamine diphosphate biosynthesis I (E. coli)
- 2-[(2R,5Z)-2-carboxy-4-methylthiazol-5(2H)-ylidene]ethyl phosphate + 4-amino-2-methyl-5-(diphosphooxymethyl)pyrimidine + 2 H+ -> thiamine phosphate + CO2 + diphosphate in the cytosol. thiamin phosphate synthase, encoded by FEE95_RS20620.
- thiamine phosphate + ATP -> thiamine diphosphate + ADP in the cytosol. thiamine-phosphate kinase, encoded by FEE95_RS05295.

selenate reduction
- ATP + H+ + selenate -> adenosine 5'-phosphoselenate + diphosphate in the cytosol. sulfate adenylyltransferase subunit CysD, encoded by FEE95_RS06760.
- selenite + 4 glutathione + 2 H+ -> selenodiglutathione + glutathione disulfide + 3 H2O in the cytosol. Painter reaction, no gene assigned.

seleno-amino acid biosynthesis (plants)
- L-serine + acetyl-CoA -> O-acetyl-L-serine + CoA in the cytosol. serine O-acetyltransferase, encoded by FEE95_RS12915.
- O-acetyl-L-serine + hydrogen selenide -> L-selenocysteine + acetate + H+ in the cytosol. cysteine synthase CysM, encoded by (FEE95_RS12920) or (FEE95_RS16755).

lipoate biosynthesis and incorporation III (Bacillus)
- an octanoyl-[acp] + [glycine cleavage system lipoyl-carrier protein]-L-lysine -> a [glycine-cleavage complex H protein] N6-octanoyl-L-lysine + a soluble [acyl-carrier protein] + H+ in the cytosol. octanoyl:GcvH transferase, encoded by FEE95_RS21255.
- 2 S-adenosyl-L-methionine + a [lipoyl-carrier protein] N6-octanoyl-L-lysine + an [Fe-S] cluster scaffold protein carrying a [4Fe-4S]+2 cluster + 6 H+ + 2 a reduced ferredoxin [iron-sulfur] cluster -> a [lipoyl-carrier protein]-N6-[(R)-dihydrolipoyl]-L-lysine + 2 5'-deoxyadenosine + 2 L-methionine + an [Fe-S] cluster scaffold protein + 2 S2- + 4 Fe2+ + 2 an oxidized ferredoxin [iron-sulfur] cluster in the cytosol. lipoyl synthase, encoded by FEE95_RS15900.

methyl ketone biosynthesis (engineered)
- a 3-oxoacid + H+ -> a methyl ketone + CO2 in the cytosol. RXN-13248, no gene assigned.

UDP-N-acetyl-alpha-D-quinovosamine biosynthesis
- UDP-N-acetyl-α-D-glucosamine -> UDP-2-acetamido-2,6-dideoxy-α-D-xylo-hex-4-ulose + H2O in the cytosol. polysaccharide biosynthesis protein, encoded by (FEE95_RS18035) or (FEE95_RS17930).

UDP-N-acetyl-alpha-D-fucosamine biosynthesis
- UDP-N-acetyl-α-D-glucosamine -> UDP-2-acetamido-2,6-dideoxy-α-D-xylo-hex-4-ulose + H2O in the cytosol. polysaccharide biosynthesis protein, encoded by (FEE95_RS18035) or (FEE95_RS17930).

UDP-N,N'-diacetylbacillosamine biosynthesis
- UDP-N-acetyl-α-D-glucosamine -> UDP-2-acetamido-2,6-dideoxy-α-D-xylo-hex-4-ulose + H2O in the cytosol. polysaccharide biosynthesis protein, encoded by (FEE95_RS18035) or (FEE95_RS17930).

2-acetamido-4-amino-2,4,6-trideoxy-alpha-D-galactosyl-diphospho-ditrans,octacis-undecaprenol biosynthesis
- UDP-N-acetyl-α-D-glucosamine -> UDP-2-acetamido-2,6-dideoxy-α-D-xylo-hex-4-ulose + H2O in the cytosol. polysaccharide biosynthesis protein, encoded by (FEE95_RS18035) or (FEE95_RS17930).

UDP-yelosamine biosynthesis
- UDP-N-acetyl-α-D-glucosamine -> UDP-2-acetamido-2,6-dideoxy-α-D-xylo-hex-4-ulose + H2O in the cytosol. polysaccharide biosynthesis protein, encoded by (FEE95_RS18035) or (FEE95_RS17930).

fatty acid salvage
- 3-oxodecanoyl-CoA + CoA -> octanoyl-CoA + acetyl-CoA in the cytosol. acetyl-CoA C-acyltransferase, encoded by (FEE95_RS14485) or (FEE95_RS17725).

L-phenylalanine degradation V
- 4a-hydroxy-N10-formyltetrahydrofolate -> an N10-formyl-7,8-dihydrofolate + H2O in the cytosol. 4a-hydroxytetrahydrobiopterin dehydratase, encoded by FEE95_RS14545.

tunicamycin biosynthesis
- UTP + H2O -> UMP + diphosphate + H+ in the cytosol. nucleoside-triphosphate diphosphatase, encoded by (FEE95_RS17320) or (FEE95_RS19745).
- UMP + H2O -> uridine + phosphate in the cytosol. 5'-nucleotidase, encoded by FEE95_RS01560.

ethylene biosynthesis II (microbes)
- H+ + H2O + (S)-1-pyrroline-5-carboxylate <-> L-glutamate-5-semialdehyde in the cytosol. L-glutamate 5-semialdehyde dehydratase (spontaneous), no gene assigned.
- L-glutamate-5-semialdehyde + H2O + NAD+ -> L-glutamate + NADH + 2 H+ in the cytosol. L-glutamate gamma-semialdehyde dehydrogenase, encoded by FEE95_RS16155.

L-proline degradation I
- H+ + H2O + (S)-1-pyrroline-5-carboxylate <-> L-glutamate-5-semialdehyde in the cytosol. L-glutamate 5-semialdehyde dehydratase (spontaneous), no gene assigned.
- L-glutamate-5-semialdehyde + H2O + NAD+ -> L-glutamate + NADH + 2 H+ in the cytosol. L-glutamate gamma-semialdehyde dehydrogenase, encoded by FEE95_RS16155.

phospholipid remodeling (phosphatidylethanolamine, yeast)
- sn-glycero-3-phosphoethanolamine + H2O -> sn-glycerol 3-phosphate + ethanolamine + H+ in the cytosol. glycerophosphorylethanolamine phosphodiesterase, encoded by FEE95_RS08385.

tetrahydropteridine recycling
- a 4a-hydroxytetrahydropteridine -> a 6,7-dihydropteridine + H2O in the cytosol. 4a-hydroxytetrahydrobiopterin dehydratase, encoded by FEE95_RS14545.

[2Fe-2S] iron-sulfur cluster biosynthesis
- L-cysteine + a [cysteine desulfurase]-S-sulfanyl-[disordered-form scaffold protein] complex -> L-alanine + an S-sulfanyl-[cysteine desulfurase]-S-sulfanyl-[disordered-form scaffold protein] complex in the cytosol. cysteine desulfurase, encoded by (FEE95_RS18720) or (FEE95_RS18500) or (FEE95_RS05245).
- L-cysteine + an [L-cysteine desulfurase] -> L-alanine + an S-sulfanyl-[L-cysteine desulfurase] in the cytosol. cysteine desulfurase, encoded by (FEE95_RS18720) or (FEE95_RS18500) or (FEE95_RS05245).

ergothioneine biosynthesis II (fungi)
- 3 S-adenosyl-L-methionine + L-histidine -> hercynine + 3 S-adenosyl-L-homocysteine + 3 H+ in the cytosol. L-histidine N(alpha)-methyltransferase, encoded by FEE95_RS16840.

ergothioneine biosynthesis I (bacteria)
- 3 S-adenosyl-L-methionine + L-histidine -> hercynine + 3 S-adenosyl-L-homocysteine + 3 H+ in the cytosol. L-histidine N(alpha)-methyltransferase, encoded by FEE95_RS16840.

methylwyosine biosynthesis
- S-adenosyl-L-methionine + guanine37 in tRNAPhe -> an N1-methylguanine37 in tRNAPhe + S-adenosyl-L-homocysteine + H+ in the cytosol. tRNA (guanosine(37)-N1)-methyltransferase TrmD, encoded by FEE95_RS17185.

7-(3-amino-3-carboxypropyl)-wyosine biosynthesis
- S-adenosyl-L-methionine + guanine37 in tRNAPhe -> an N1-methylguanine37 in tRNAPhe + S-adenosyl-L-homocysteine + H+ in the cytosol. tRNA (guanosine(37)-N1)-methyltransferase TrmD, encoded by FEE95_RS17185.

tRNA methylation (yeast)
- S-adenosyl-L-methionine + guanine37 in tRNAPhe -> an N1-methylguanine37 in tRNAPhe + S-adenosyl-L-homocysteine + H+ in the cytosol. tRNA (guanosine(37)-N1)-methyltransferase TrmD, encoded by FEE95_RS17185.

N6-L-threonylcarbamoyladenosine37-modified tRNA biosynthesis
- L-threonine + hydrogencarbonate + ATP <-> (L-threonylcarbamoyl)adenylate + H2O + diphosphate in the cytosol. L-threonylcarbamoyladenylate synthase, encoded by (FEE95_RS11970) or (FEE95_RS19600).
- (L-threonylcarbamoyl)adenylate + an adenine37 in tRNA -> AMP + H+ + an N6-L-threonylcarbamoyladenine37 in tRNA in the cytosol. tRNA (adenosine(37)-N6)-threonylcarbamoyltransferase complex dimerization subunit type 1 TsaB, encoded by (FEE95_RS18155) or (FEE95_RS02125) or (FEE95_RS13245).

L-ascorbate biosynthesis IV (animals, D-glucuronate pathway)
- D-glucopyranuronate <-> aldehydo-D-glucuronate in the cytosol. RXN-14693, no gene assigned.

D-glucuronate degradation I
- D-glucopyranuronate <-> aldehydo-D-glucuronate in the cytosol. RXN-14693, no gene assigned.

L-arabinose degradation I
- L-Arabinofuranose <-> L-Arabinose in the cytosol. RXN-14809, no gene assigned.

L-arabinose degradation V
- L-Arabinofuranose <-> L-Arabinose in the cytosol. RXN-14809, no gene assigned.

L-arabinose degradation IV
- L-Arabinofuranose <-> L-Arabinose in the cytosol. RXN-14809, no gene assigned.

L-arabinose degradation III
- L-Arabinofuranose <-> L-Arabinose in the cytosol. RXN-14809, no gene assigned.

lincomycin A biosynthesis
- keto-D-fructose 6-phosphate <-> β-D-fructofuranose 6-phosphate in the cytosol. RXN-14812, no gene assigned.

iron reduction and absorption
- a siderophore-bound Fe(II) + H+ -> a siderophore + Fe2+ in the cytosol. RXN-14960, no gene assigned.

butanol and isobutanol biosynthesis (engineered)
- 3-ethylmalate + NAD+ -> 2-oxovalerate + CO2 + NADH in the cytosol. 3-isopropylmalate dehydrogenase, encoded by (FEE95_RS11855) or (FEE95_RS10685).

felinine and 3-methyl-3-sulfanylbutan-1-ol biosynthesis
- 2-aminoprop-2-enoate -> 2-iminopropanoate in the cytosol. RXN-15124, no gene assigned.
- 2-iminopropanoate + H2O -> pyruvate + ammonium in the cytosol. RXN-15127, no gene assigned.

glutathione-mediated detoxification I
- 2-aminoprop-2-enoate -> 2-iminopropanoate in the cytosol. RXN-15124, no gene assigned.
- 2-iminopropanoate + H2O -> pyruvate + ammonium in the cytosol. RXN-15127, no gene assigned.

L-cysteine degradation II
- 2-aminoprop-2-enoate -> 2-iminopropanoate in the cytosol. RXN-15124, no gene assigned.
- 2-iminopropanoate + H2O -> pyruvate + ammonium in the cytosol. RXN-15127, no gene assigned.

L-serine degradation
- 2-aminoprop-2-enoate -> 2-iminopropanoate in the cytosol. RXN-15124, no gene assigned.
- 2-iminopropanoate + H2O -> pyruvate + ammonium in the cytosol. RXN-15127, no gene assigned.

L-tryptophan degradation II (via pyruvate)
- 2-aminoprop-2-enoate -> 2-iminopropanoate in the cytosol. RXN-15124, no gene assigned.
- 2-iminopropanoate + H2O -> pyruvate + ammonium in the cytosol. RXN-15127, no gene assigned.

D-serine degradation
- 2-aminoprop-2-enoate -> 2-iminopropanoate in the cytosol. RXN-15124, no gene assigned.
- 2-iminopropanoate + H2O -> pyruvate + ammonium in the cytosol. RXN-15127, no gene assigned.

phosphopantothenate biosynthesis III (archaebacteria)
- 5,10-methylene-tetrahydromethanopterin + 3-methyl-2-oxobutanoate + H2O -> 2-dehydropantoate + tetrahydromethanopterin in the cytosol. 3-methyl-2-oxobutanoate hydroxymethyltransferase, encoded by FEE95_RS10750.

gliotoxin biosynthesis
- 3-benzyl-3,6 -bis(cysteinylglycine)- 6-(hydroxymethyl)-diketopiperazine + 2 H2O -> 3-benzyl-3,6 -bis(cysteinyl)- 6-(hydroxymethyl)-diketopiperazine + 2 glycine in the cytosol. membrane dipeptidase, encoded by (FEE95_RS08235) or (FEE95_RS06360).

diacylglycerol and triacylglycerol biosynthesis
- an acyl-CoA + a 2-lysophosphatidate -> a phosphatidate + CoA in the cytosol. 1-acyl-sn-glycerol-3-phosphate acyltransferase, encoded by (FEE95_RS05525) or (FEE95_RS14575) or (FEE95_RS14875) or (FEE95_RS11185) or (FEE95_RS04890).

gondoate biosynthesis (anaerobic)
- an (11Z)-3-oxo-icos-11-enoyl-[acp] + NADPH + H+ -> a (3R,11Z)-3-hydroxy-icos-11-enoyl-[acp] + NADP+ in the cytosol. 3-oxoacyl-[acyl-carrier-protein] reductase, encoded by (FEE95_RS00235) or (FEE95_RS13190) or (FEE95_RS03510).

L-cysteine biosynthesis II (tRNA-dependent)
- an L-cysteinyl-[tRNACys] + H2O -> L-cysteine + a tRNACys + H+ in the cytosol. aminoacyl-tRNA hydrolase, encoded by (FEE95_RS03200) or (FEE95_RS06570) or (FEE95_RS16550).

carbon monoxide oxidation to CO2
- carbon monoxide + H2O + an electron-transfer quinone -> CO2 + an electron-transfer quinol in the cytosol. aerobic carbon-monoxide dehydrogenase large subunit, encoded by FEE95_RS18485.

lupulone and humulone biosynthesis
- ATP + 3-methylbutanoate + CoA -> diphosphate + AMP + 3-methylbutanoyl-CoA in the cytosol. acetate--CoA ligase, encoded by FEE95_RS18275.

colupulone and cohumulone biosynthesis
- ATP + isobutanoate + CoA -> diphosphate + AMP + isobutanoyl-CoA in the cytosol. acetate--CoA ligase, encoded by FEE95_RS18275.

adlupulone and adhumulone biosynthesis
- ATP + 2-methylbutanoate + CoA -> diphosphate + AMP + (2S)-2-methylbutanoyl-CoA in the cytosol. acetate--CoA ligase, encoded by FEE95_RS18275.

formate to nitrite electron transfer
- nitrite + 6 a reduced [NrfB protein] + 8 H+ -> 2 H2O + 6 an oxidized [NrfB protein] + ammonium in the extracellular. cytochrome c nitrite reductase small subunit, encoded by (FEE95_RS11310) or (FEE95_RS11305).

phosphatidylinositol mannoside biosynthesis
- trans,octacis-decaprenyl phosphate + GDP-α-D-mannose -> trans,octacis-decaprenylphospho-β-D-mannose + GDP in the cytosol. polyprenol monophosphomannose synthase, encoded by FEE95_RS08120.

protein SAMPylation and SAMP-mediated thiolation
- a thiocarboxylated [SAMP] C-terminal glycine + a uridine34 in tRNA + ATP + H2O -> a [SAMP] C-terminal glycine + a 2-thiouridine34 in tRNA + AMP + diphosphate + 2 H+ in the cytosol. tRNA 2-thiouridine(34) synthase MnmA, encoded by FEE95_RS14980.